Uptake reaction in an organism or community that the file does not name
Subsystem of B theta (franciscozorrilla/Chalmers-iGEM2018), a genome-scale metabolic model of an organism or community that the file does not name. It holds 55 reactions.

Boundary reactions, b, leaves the system: N-Acetyl-D-glucosamine; N-Acetyl-D-mannosamine; N-Acetylmuramate; D-Arabinose; CO2; Formate; D-Fructose; D-Fructuronate; L-Fucose; D-Galactose; D-Galacturonate; D-Glucosamine; D-Gluconate; D-Glucarate; D-Glucuronate; H2; D-Lactate; Lactose; Maltose; Maltohexaose; Maltopentaose; Maltotriose; D-Mannose; Melibiose; D-Ribose; L-Rhamnose; Sucrose; Trehalose; D-Xylose; L-Xylulose; Arabinan; Arabinogalactan; Galactan; Homogalacturonan; Rhamnogalacturonan; Amylopectin; Pullulan; Dextran; Inulin; Levan; Mucin O-glycan; Mannan; Chondroitin sulphate; Hyaluronan; Heparin; Glycogen; D-Fructose; D-Glucose; H2O; Hydrogen sulfide; Ammonium; Phosphate; Sulfate.

Boundary reactions, e, leaves the system: Formate; Sulfate.